Cardiolipin Biosynthesis CL(18:4(6Z,9Z,12Z,15Z)/18:1(9Z)/22:5(4Z,7Z,10Z,13Z,16Z)/20:3(11Z,14Z,17Z)) (SMP0297885)

Organism: Mus musculus
Category: Metabolite Pathway / Metabolic

Summary
Cardiolipin (CL) is an important component of the inner mitochondrial membrane where it constitutes about 20% of the total lipid composition. It is essential for the optimal function of numerous enzymes that are involved in mitochondrial energy metabolism (Wikipedia). Cardiolipin biosynthesis occurs mainly in the mitochondria, but there also exists an alternative synthesis route for CDP-diacylglycerol that takes place in the endoplasmic reticulum. This second route may supplement this pathway. All membrane-localized enzymes are coloured dark green in the image. First, dihydroxyacetone phosphate (or glycerone phosphate) from glycolysis is used by the cytosolic enzyme glycerol-3-phosphate dehydrogenase [NAD(+)] to synthesize sn-glycerol 3-phosphate. Second, the mitochondrial outer membrane enzyme glycerol-3-phosphate acyltransferase esterifies an acyl-group to the sn-1 position of sn-glycerol 3-phosphate to form 1-acyl-sn-glycerol 3-phosphate (lysophosphatidic acid or LPA). Third, the enzyme 1-acyl-sn-glycerol-3-phosphate acyltransferase converts LPA into phosphatidic acid (PA or 1,2-diacyl-sn-glycerol 3-phosphate) by esterifying an acyl-group to the sn-2 position of the glycerol backbone. PA is then transferred to the inner mitochondrial membrane to continue cardiolipin synthesis. Fourth, magnesium-dependent phosphatidate cytidylyltransferase catalyzes the conversion of PA into CDP-diacylglycerol. Fifth, CDP-diacylglycerol--glycerol-3-phosphate 3-phosphatidyltransferase synthesizes phosphatidylglycerophosphate (PGP). Sixth, phosphatidylglycerophosphatase and protein-tyrosine phosphatase dephosphorylates PGP to form phosphatidylglycerol (PG). Last, cardiolipin synthase catalyzes the synthesis of cardiolipin by transferring a phosphatidyl group from a second CDP-diacylglycerol to PG. It requires a divalent metal cation cofactor.

Reactions among these elements
1. Dihydroxyacetone phosphate + NADH => Glycerol 3-phosphate + NAD; enzyme: Glycerol-3-phosphate dehydrogenase [NAD(+)], cytoplasmic (Gpd1)
2. Stearidonoyl-CoA + Glycerol 3-phosphate => Coenzyme A + LysoPA(18:4(6Z,9Z,12Z,15Z)/0:0); enzyme: Glycerol-3-phosphate acyltransferase (Gpam)

Proteins
Glycerol-3-phosphate dehydrogenase [NAD(+)], cytoplasmic (Gpd1, P13707); Glycerol-3-phosphate dehydrogenase [NAD(+)], cytoplasmic (Gpd1, Q5DTS5); 1-Acyl-sn-glycerol-3-phosphate acyltransferase epsilon (Agpat5, Q9D1E8); 1-acyl-sn-glycerol-3-phosphate acyltransferase epsilon (Agpat5, Q8CGN6); Phosphatidate cytidylyltransferase 2 (Cds2, Q99L43); Phosphatidate cytidylyltransferase 2 (Cds2, Q6NSU1); CDP-diacylglycerol--glycerol-3-phosphate 3-phosphatidyltransferase, mitochondrial (Pgs1, Q8BHF7); CDP-diacylglycerol--glycerol-3-phosphate 3-phosphatidyltransferase, mitochondrial (Pgs1, Q8R4R7); Phosphatidylglycerophosphatase and protein-tyrosine phosphatase 1 (Ptpmt1, Q66GT5); Phosphatidylglycerophosphatase and protein-tyrosine phosphatase 1 (Ptpmt1, Q9D622); Glycerol-3-phosphate acyltransferase; Cardiolipin synthase

Genes in the diagram
Gpam, Crls1

Metabolites
Coenzyme A; Cytidine monophosphate; Cytidine triphosphate; Dihydroxyacetone phosphate; Glycerol 3-phosphate; Hydrogen Ion; LysoPA(18:4(6Z,9Z,12Z,15Z)/0:0); NAD; NADH; Oleoyl-CoA; PA(18:4(6Z,9Z,12Z,15Z)/18:1(9Z)); PG(16:0/16:0); Phosphate; Pyrophosphate; Stearidonoyl-CoA; Water

References
PMID 3027100, PMID 3755721, PMID 3015943, PMID 1721057, PMID 16682971, PMID 16141072